Carbon fixation in photosynthetic organisms in Nitratifractor salsuginis (strain DSM 16511 / JCM 12458 / E9I37-1)
Subsystem of Path2Models BMID000000141595, a genome-scale metabolic model of Nitratifractor salsuginis (strain DSM 16511 / JCM 12458 / E9I37-1). It holds 19 reactions and 27 genes.
The model assigns no subsystems; reactions are grouped by the KEGG pathway of their KEGG reaction, so a group may be only a fragment of its pathway. Arrows are two-way because the pipeline did not curate directions.

- D-fructofuranose 1,6-bisphosphate(4-) <-> D-glyceraldehyde 3-phosphate + glycerone phosphate in the intracellular. D-fructose-1,6-bisphosphate D-glyceraldehyde-3-phosphate-lyase (glycerone-phosphate-forming) (EC 4.1.2.13), encoded by Nitsa_0969 or Nitsa_1365 or MetaCyc_GHWN_996_MONOMER or MetaCyc_GHWN_1396_MONOMER.
- H(+) + NADH(2-) + 3-phosphonato-D-glyceroyl phosphate(4-) <-> D-glyceraldehyde 3-phosphate + NAD(+) + phosphate in the intracellular. D-glyceraldehyde-3-phosphate:NAD+ oxidoreductase (phosphorylating) (EC 1.2.1.12, 1.2.1.13, 1.2.1.59), encoded by Nitsa_1465 or MetaCyc_GHWN_1496_MONOMER.
- glycerone phosphate <-> D-glyceraldehyde 3-phosphate in the intracellular. D-glyceraldehyde-3-phosphate aldose-ketose-isomerase (EC 5.3.1.1), encoded by Nitsa_0188 or MetaCyc_GHWN_202_MONOMER.
- sedoheptulose 7-phosphate(2-) + D-glyceraldehyde 3-phosphate <-> D-xylulose 5-phosphate(2-) + D-ribose 5-phosphate in the intracellular. Sedoheptulose-7-phosphate:D-glyceraldehyde-3-phosphate glycolaldehyde transferase (EC 2.2.1.1), encoded by Nitsa_1952 or MetaCyc_GHWN_1993_MONOMER.
- D-ribulose 5-phosphate(2-) <-> D-ribose 5-phosphate in the intracellular. D-ribose-5-phosphate aldose-ketose-isomerase (EC 5.3.1.20, 5.3.1.6), encoded by Nitsa_1122 or MetaCyc_GHWN_1152_MONOMER.
- D-xylulose 5-phosphate(2-) <-> D-ribulose 5-phosphate(2-) in the intracellular. D-Ribulose-5-phosphate 3-epimerase (EC 5.1.3.1), encoded by Nitsa_0150 or MetaCyc_GHWN_163_MONOMER.
- D-xylulose 5-phosphate(2-) + D-erythrose 4-phosphate(2-) <-> D-glyceraldehyde 3-phosphate + beta-D-fructofuranose 6-phosphate(2-) in the intracellular. D-Fructose 6-phosphate:D-glyceraldehyde-3-phosphate glycolaldehyde transferase (EC 2.2.1.1), encoded by Nitsa_1952 or MetaCyc_GHWN_1993_MONOMER.
- H(+) + 3-phosphonato-D-glyceroyl phosphate(4-) + NADPH <-> NADP(+) + D-glyceraldehyde 3-phosphate + phosphate in the intracellular. D-glyceraldehyde-3-phosphate:NADP+ oxidoreductase (phosphorylating) (EC 1.2.1.13, 1.2.1.59), encoded by Nitsa_1465.
- CO(2) + pyruvate + NADPH <-> NADP(+) + (S)-malate in the intracellular. (S)-Malate:NADP+ oxidoreductase(oxaloacetate-decarboxylating) (EC 1.1.1.38, 1.1.1.39, 1.1.1.40, 4.1.1.3), encoded by Nitsa_1263 or MetaCyc_GHWN_1294_MONOMER.
- H(+) + NADH(2-) + oxaloacetate <-> NAD(+) + (S)-malate in the intracellular. (S)-malate:NAD+ oxidoreductase (EC 1.1.1.299, 1.1.1.37, 1.1.1.38), encoded by Nitsa_0356 or MetaCyc_GHWN_370_MONOMER.
- NAD(+) + (S)-malate <-> NADH(2-) + CO(2) + pyruvate in the intracellular. (S)-malate:NAD+ oxidoreductase (decarboxylating) (EC 1.1.1.38, 1.1.1.39, 1.1.1.40, 4.1.1.3), encoded by Nitsa_1263 or MetaCyc_GHWN_1294_MONOMER.
- CO(2) + ADP + phosphoenolpyruvate <-> ATP + oxaloacetate in the intracellular. ATP:oxaloacetate carboxy-lyase (transphosphorylating;phosphoenolpyruvate-forming) (EC 4.1.1.49), encoded by Nitsa_1254 or MetaCyc_GHWN_1285_MONOMER.
- oxaloacetate + L-glutamate <-> 2-oxoglutarate + L-aspartate(1-) in the intracellular. L-Aspartate:2-oxoglutarate aminotransferase (EC 2.6.1.1), encoded by Nitsa_1490 or MetaCyc_GHWN_1521_MONOMER.
- pyruvate + L-glutamate <-> 2-oxoglutarate + L-alanine zwitterion in the intracellular. L-Alanine:2-oxoglutarate aminotransferase (EC 2.6.1.2), encoded by Nitsa_1490.
- H(+) + oxaloacetate + phosphate <-> CO(2) + H2O + phosphoenolpyruvate in the intracellular. phosphate:oxaloacetate carboxy-lyase (adding phosphate;phosphoenolpyruvate-forming) (EC 4.1.1.31), encoded by Nitsa_1254.
- H(+) + oxaloacetate + NADPH <-> NADP(+) + (S)-malate in the intracellular. (S)-malate:NADP+ oxidoreductase (EC 1.1.1.299, 1.1.1.82), encoded by Nitsa_0356.
- H2O + D-fructofuranose 1,6-bisphosphate(4-) <-> beta-D-fructofuranose 6-phosphate(2-) + phosphate in the intracellular. D-Fructose-1,6-bisphosphate 1-phosphohydrolase (EC 3.1.3.11), encoded by Nitsa_1093 or Nitsa_1009 or MetaCyc_GHWN_1122_MONOMER.
- D-erythrose 4-phosphate(2-) + glycerone phosphate <-> sedoheptulose 1,7-bisphosphate(4-) in the intracellular. Sedoheptulose 1,7-bisphosphate D-glyceraldehyde-3-phosphate-lyase (EC 4.1.2.-, 4.1.2.13), encoded by Nitsa_0969 or Nitsa_1365.
- 3-phosphonato-D-glyceroyl phosphate(4-) + ADP <-> 3-phospho-D-glycerate + ATP in the intracellular. ATP:3-phospho-D-glycerate 1-phosphotransferase (EC 2.7.2.3), encoded by Nitsa_0187 or MetaCyc_GHWN_201_MONOMER.

Genes: Nitsa_0969, Nitsa_1365, MetaCyc_GHWN_996_MONOMER, MetaCyc_GHWN_1396_MONOMER, Nitsa_1465, MetaCyc_GHWN_1496_MONOMER, Nitsa_0188, MetaCyc_GHWN_202_MONOMER, Nitsa_1093, Nitsa_1009, MetaCyc_GHWN_1122_MONOMER, Nitsa_0187, MetaCyc_GHWN_201_MONOMER, Nitsa_1254, MetaCyc_GHWN_1285_MONOMER, Nitsa_0356, MetaCyc_GHWN_370_MONOMER, Nitsa_1952, MetaCyc_GHWN_1993_MONOMER, Nitsa_1122, MetaCyc_GHWN_1152_MONOMER, Nitsa_0150, MetaCyc_GHWN_163_MONOMER, Nitsa_1490, MetaCyc_GHWN_1521_MONOMER, Nitsa_1263, MetaCyc_GHWN_1294_MONOMER